Pathway: Phosphotransferase system (PTS) - Streptomyces lydicus 103
KEGG pathway slc02060
Organism: Streptomyces lydicus 103 (Prokaryotes > Bacteria > Actinomycetota > Streptomyces)
Genes are placed on KEGG's reference pathway by orthology. The organism may not use every step.
Only part of this genome's gene assignments is listed here.
Class: Environmental Information Processing > Membrane transport

Interactions and regulation (reference wiring, genes placed by orthology):
- SL103_13710 [ptsI] activates SL103_26905 [ptsH] by phosphorylation.
- SL103_26905 [ptsH] activates SL103_13715 [crr], SL103_04785 [nagE]/SL103_04790 [nagE] and SL103_04230 [manP] by phosphorylation.
- SL103_13715 [crr] is linked to D-Glucose 6-phosphate (relation type not given).
- SL103_04785 [nagE]/SL103_04790 [nagE] is linked to N-Acetyl-D-glucosamine 6-phosphate (relation type not given).
- SL103_13715 [crr] is linked to Maltose 6'-phosphate/D-Glucose 6-phosphate (relation type not given).
- SL103_13715 [crr] is linked to Arbutin 6-phosphate/Salicin 6-phosphate/6-Phospho-beta-D-glucosyl-(1,4)-D-glucose (relation type not given).
- SL103_13715 [crr] is linked to N-Acetylmuramic acid 6-phosphate (relation type not given).
- SL103_13715 [crr] is linked to alpha,alpha'-Trehalose 6-phosphate (relation type not given).
- SL103_04230 [manP] activates D-Mannose 6-phosphate by phosphorylation.
- SL103_26905 [ptsH] activates SL103_03200 [fruA] by phosphorylation.
- D-Glucose is linked to SL103_13715 [crr] (relation type not given).
- SL103_03195 [fruK] is linked to beta-D-Fructose 1,6-bisphosphate (relation type not given).
- N-Acetyl-D-glucosamine is linked to SL103_04785 [nagE]/SL103_04790 [nagE] (relation type not given).
- Maltose/D-Glucose is linked to SL103_13715 [crr] (relation type not given).
- Arbutin/Salicin/Cellobiose is linked to SL103_13715 [crr] (relation type not given).
- alpha,alpha-Trehalose is linked to SL103_13715 [crr] (relation type not given).
- N-Acetylmuramate is linked to SL103_13715 [crr] (relation type not given).
- D-Mannose activates SL103_04230 [manP] by phosphorylation.

Genes:
- SL103_03195: 1-phosphofructokinase [K00882; EC 2.7.1.56]
- SL103_03200: PTS lactose transporter subunit IIC [K02770; EC 2.7.1.202]
- SL103_13715: PTS glucose transporter subunit IIA [K02777; EC 2.7.1.-]
- SL103_26905: phosphocarrier protein HPr [K02784]
- SL103_04785: PTS lactose transporter subunit IIC [K02804; EC 2.7.1.193]
- SL103_04790: PTS lactose transporter subunit IIC [K02804; EC 2.7.1.193]
- SL103_13710: phosphoenolpyruvate--protein phosphotransferase [K08483; EC 2.7.3.9]
- SL103_04230: PTS fructose transporter subunit IIC [K25814; EC 2.7.1.191]
